One subsystem of Shigella_1 (cgj-tang/MAMBO_MCMC_run), a genome-scale metabolic model of Shigella flexneri 2a str. 301: 11 reactions and 13 genes.
The model file names no subsystems; reactions are grouped by the subsystem or pathway that their identifiers have in BiGG, VMH, KEGG or MetaCyc, so a group may be only a fragment of its pathway.

1. (S)-malate:NAD+ oxidoreductase, EC 1.1.1.299, 1.1.1.37
   NAD + L-Malate <-> NADH + Oxaloacetate + H+  (cytosol_0)
   Genes: (fig|198214.7.peg.3882) or (fig|198214.7.peg.3882)

2. acetyl CoA oxaloacetate C acetyltransferase thioester hydrolysing, EC 2.3.3.1, 2.3.3.16, 2.3.3.3
   H2O + Acetyl-CoA + Oxaloacetate -> CoA + H+ + Citrate  (cytosol_0)
   Genes: (fig|198214.7.peg.669) or (fig|198214.7.peg.81)

3. citrate hydro lyase cis aconitate forming, EC 4.2.1.3, 4.2.1.4
   Citrate <-> H2O + cis-Aconitate  (cytosol_0)
   Genes: (fig|198214.7.peg.131) or ((fig|198214.7.peg.1501) and ((fig|198214.7.peg.131) or (fig|198214.7.peg.1501)))

4. isocitrate hydro lyase cis aconitate forming, EC 4.2.1.3
   Isocitrate <-> H2O + cis-Aconitate  (cytosol_0)
   Genes: (fig|198214.7.peg.131) or ((fig|198214.7.peg.1501) and ((fig|198214.7.peg.1501) or (fig|198214.7.peg.131)))

5. Succinate:CoA ligase (ADP-forming), EC 6.2.1.5
   ATP + CoA + Succinate <-> ADP + Phosphate + Succinyl-CoA  (cytosol_0)
   Genes: (fig|198214.7.peg.659) and (fig|198214.7.peg.660)

6. succinyl-CoA:enzyme N6-(dihydrolipoyl)lysine S-succinyltransferase, EC 2.3.1.61
   Succinyl-CoA + Dihydrolipoamide <-> CoA + S-Succinyldihydrolipoamide  (cytosol_0)
   Genes: fig|198214.7.peg.661

7. 3-Carboxy-1-hydroxypropyl-ThPP:lipoamde, EC 1.2.4.2
   Lipoamide + 3-Carboxy-1-hydroxypropyl-ThPP <-> TPP + S-Succinyldihydrolipoamide  (cytosol_0)
   Genes: fig|198214.7.peg.662

8. 2-Oxoglutarate:Thiamin diphosphate 2-oxidoreductase(decarboxylating, EC 1.2.4.2
   2-Oxoglutarate + TPP + H+ -> CO2 + 3-Carboxy-1-hydroxypropyl-ThPP  (cytosol_0)
   Genes: fig|198214.7.peg.662

9. S malate hydro lyase fumarate forming, EC 4.2.1.2
   L-Malate <-> H2O + Fumarate  (cytosol_0)
   Genes: (fig|198214.7.peg.1928) or (fig|198214.7.peg.4835) or (fig|198214.7.peg.1927)

10. Isocitrate:NADP+ oxidoreductase (decarboxylating), EC 1.1.1.42
   NADP + Isocitrate <-> NADPH + H+ + Oxalosuccinate  (cytosol_0)
   Genes: fig|198214.7.peg.1356

11. oxalosuccinate carboxy lyase 2 oxoglutarate forming, EC 1.1.1.42, 4.1.1.-
   H+ + Oxalosuccinate -> CO2 + 2-Oxoglutarate  (cytosol_0)
   Genes: fig|198214.7.peg.1356

Genes: fig|198214.7.peg.1356, fig|198214.7.peg.662, fig|198214.7.peg.661, fig|198214.7.peg.3882, fig|198214.7.peg.659, fig|198214.7.peg.660, fig|198214.7.peg.1928, fig|198214.7.peg.4835, fig|198214.7.peg.1927, fig|198214.7.peg.131, fig|198214.7.peg.1501, fig|198214.7.peg.669, fig|198214.7.peg.81

Subsystem: Citrate cycle (TCA cycle)